A KEGG organism pathway
Organism: Lactobacillus delbrueckii subsp. bulgaricus ATCC BAA-365 (Prokaryotes > Bacteria > Bacilli > Lactobacillus)
Derived from the reference map by orthology, which does not show that the pathway is active here.

[Reactions]
- Propanoyl phosphate <=> Propanoyl-CoA. Propanoyl-CoA + Orthophosphate <=> Propanoyl phosphate + CoA (R00921, EC 2.3.1.8). Catalysed by phosphate acetyltransferase: LBUL_0574.
- Propanoate <=> Propanoyl phosphate. ATP + Propanoate <=> ADP + Propanoyl phosphate (R01353, EC 2.7.2.1). Catalysed by acetate kinase: LBUL_0618.
- Acetyl-CoA => Malonyl-CoA. ATP + Acetyl-CoA + HCO3- <=> ADP + Orthophosphate + Malonyl-CoA (R00742, EC 6.4.1.2). Catalysed by acetyl-CoA carboxylase, biotin carboxylase subunit: LBUL_0825; acetyl-CoA carboxylase carboxyl transferase subunit alpha: LBUL_0827; acetyl-CoA carboxylase carboxyl transferase subunit beta: LBUL_0826; acetyl-CoA carboxylase biotin carboxyl carrier protein: LBUL_0823.
- 2-Hydroxybutanoic acid <=> 2-Oxobutanoate. 2-Hydroxybutanoic acid + NAD+ <=> 2-Oxobutanoate + NADH + H+ (R01000, EC 1.1.1.27). Catalysed by L-lactate dehydrogenase: LBUL_0077, LBUL_0100.

Name of this pathway: Propanoate metabolism - Lactobacillus delbrueckii subsp. bulgaricus ATCC BAA-365
KEGG pathway lbu00640
Class: Metabolism > Carbohydrate metabolism
